One subsystem of 28116.7 (emmamglass/PATHGENN), a genome-scale metabolic model of Bacteroides ovatus: 18 reactions and 22 genes.
The model file names no subsystems; reactions are grouped by the subsystem or pathway that their identifiers have in BiGG, VMH, KEGG or MetaCyc, so a group may be only a fragment of its pathway.
The model names genes by KEGG entries, such as boa:Bovatus_03527. These are probably homologs, not this organism's own genes.

reaction | equation | compartment | EC | gene rule | PMID
ATP:shikimate 3-phosphotransferase | Shikimate + ATP <=> 3-phosphoshikimate + ADP + H+ | cytosol | 2.7.1.71 | boa:Bovatus_03527 | -
3-Phosphoshikimate 1-Carboxyvinyltransferase | Phosphoenolpyruvate + 3-phosphoshikimate => Phosphate + 5-O--1-Carboxyvinyl-3-phosphoshikimate | cytosol | 2.5.1.19 | boa:Bovatus_02256 or elt:FGE20_03965 or rar:RIA_1481 | -
Chorismate Synthase | 5-O--1-Carboxyvinyl-3-phosphoshikimate => Chorismate + Phosphate | cytosol | 4.2.3.5 | boa:Bovatus_02129 | -
ANS | L-Glutamine + Chorismate => L-Glutamate + Pyruvate + H+ + Anthranilate | cytosol | 4.1.3.27 | boa:Bovatus_01217 or boa:Bovatus_01218 or dmr:Deima_2197 | -
ANPRT | Anthranilate + PRPP => N-5-phosphoribosyl-anthranilate + PPi + H+ | cytosol | 2.4.2.18 | boa:Bovatus_01219 or daa:AKL17_1428 | -
Pra Isomerase | N-5-phosphoribosyl-anthranilate <=> 1-(2-carboxyphenylamino)-1-deoxyribulose 5-phosphate | cytosol | 5.3.1.24 | boa:Bovatus_01221 | -
1-(2-Carboxyphenylamino)-1-deoxy-D-ribulose-5-phosphate | 1-(2-carboxyphenylamino)-1-deoxyribulose 5-phosphate + H+ => H2O + CO2 + Indoleglycerol phosphate | cytosol | 4.1.1.48 | boa:Bovatus_01220 | -
(1S,2R)-1-C-(Indol-3-Yl)Glycerol 3-Phosphate D-Glyceraldehyde-3-Phosphate-Lyase | Indoleglycerol phosphate <=> indol + Glyceraldehyde3-phosphate | cytosol | 4.1.2.8, 4.2.1.20 | boa:Bovatus_04870 or boa:Bovatus_01222 or boa:Bovatus_01216 | -
L-Serine hydro-lyase (adding indoleglycerol-phosphate) | L-Serine + indol => L-Tryptophan + H2O | cytosol | 4.2.1.122, 4.2.1.20 | boa:Bovatus_04870 or boa:Bovatus_01222 or boa:Bovatus_01216 | -
Chorismate Pyruvate-Lyase (Amino-Accepting; Anthranilate-Forming) | NH3 + Chorismate => H2O + Pyruvate + H+ + Anthranilate | cytosol | 4.1.3.27 | boa:Bovatus_01217 or boa:Bovatus_01218 or dmr:Deima_2197 | -
Chorismate Mutase | Chorismate => Prephenate | cytosol | 5.4.99.5 | boa:Bovatus_04051 | -
Prephenate Dehydrogenase | NAD + Prephenate => NADH + CO2 + p-hydroxyphenylpyruvate | cytosol | 1.3.1.12 | pfus:ADJ77_03710 | -
Prephenate Dehydratase | H+ + Prephenate => H2O + CO2 + Phenylpyruvate | cytosol | 4.2.1.51, 4.2.1.91 | boa:Bovatus_04053 | -
Shikimate 5-Dehydrogenase | NADP + Shikimate <=> NADPH + H+ + 3-Dehydroshikimate | cytosol | 1.1.1.25, 1.1.1.282 | boa:Bovatus_04499 or puv:PUV_21100 | -
3-DEHYDROQUINATE-DEHYDRATASE-RXN | 5-Dehydroquinate <=> 3-Dehydroshikimate + H2O | cytosol | 4.2.1.10 | boa:Bovatus_02954 or puv:PUV_21100 | -
L-Arogenate hydro-lyase (decarboxylating) | Pretyrosine + H+ => H2O + CO2 + L-Phenylalanine | cytosol | 4.2.1.51, 4.2.1.91 | boa:Bovatus_04053 | -
Dahpsyn-Rxn | H2O + Phosphoenolpyruvate + D-Erythrose4-phosphate => Phosphate + DAHP | cytosol | 2.5.1.54, 4.1.2.15 | - | -
3-Dehydroquinate-Synthase-Rxn.D | DAHP => Phosphate + 5-Dehydroquinate | cytosol | 4.2.3.4 | boa:Bovatus_04129 | -

Genes: boa:Bovatus_02129, boa:Bovatus_01219, daa:AKL17_1428, boa:Bovatus_01217, boa:Bovatus_01218, dmr:Deima_2197, boa:Bovatus_03527, boa:Bovatus_02256, elt:FGE20_03965, rar:RIA_1481, boa:Bovatus_02954, puv:PUV_21100, boa:Bovatus_04870, boa:Bovatus_01222, boa:Bovatus_01216, boa:Bovatus_04051, boa:Bovatus_04499, boa:Bovatus_04129, pfus:ADJ77_03710, boa:Bovatus_04053, boa:Bovatus_01220, boa:Bovatus_01221

Subsystem: Phenylalanine, tyrosine and tryptophan biosynthesis